One subsystem of Roseburia_intestinalis_M50/1_SEED_model (LuisSoares/MMinte), a genome-scale metabolic model of Roseburia intestinalis M50/1: 9 reactions and 11 genes.
The model file names no subsystems; reactions are grouped by the subsystem or pathway that their identifiers have in BiGG, VMH, KEGG or MetaCyc, so a group may be only a fragment of its pathway.

- H2O + N-acetyl-LL-2,6-diaminopimelate <=> Acetate + LL-2,6-Diaminopimelate in the cytosol_0. N6-Acetyl-LL-2,6-diaminoheptanedioate amidohydrolase (EC 3.5.1.47), encoded by fig|657315.3.peg.2886.
- LL-2,6-Diaminopimelate <=> meso-2,6-Diaminopimelate in the cytosol_0. LL-2,6-Diaminoheptanedioate 2-epimerase (EC 5.1.1.7), encoded by fig|657315.3.peg.3721 or fig|657315.3.peg.3038 or RefSeq.657315.3.FP929049.CDS.1926166.1927020.fwd or RefSeq.657315.3.FP929049.CDS.2612902.2613747.rev.
- ATP + meso-2,6-Diaminopimelate + UDP-N-acetylmuramoyl-L-alanyl-D-glutamate => ADP + Phosphate + H+ + UDP-N-acetylmuramoyl-L-alanyl-D-gamma-glutamyl-meso-2-6-diaminopimelate in the cytosol_0. UDP N acetylmuramoyl L alanyl D glutamate L meso 2 6 diaminoheptanedioate gamma ligase ADP forming (EC 6.3.2.13), encoded by fig|657315.3.peg.3929 or fig|657315.3.peg.3040.
- Ala-Ala + UDP-N-acetylmuramoyl-L-alanyl-D-gamma-glutamyl-meso-2-6-diaminopimelate + ATP => UDP-N-acetylmuramoyl-L-alanyl-D-glutamyl-6-carboxy-L-lysyl-D-alanyl- D-alanine + H+ + Phosphate + ADP in the cytosol_0. UDP N acetylmuramoyl L alanyl D glutamyl meso 2 6 diaminoheptanedioate D alanyl D alanine ligaseADP forming (EC 6.3.2.10, 6.3.2.15), encoded by unknown gene.
- H+ + meso-2,6-Diaminopimelate => CO2 + L-Lysine in the cytosol_0. meso 2 6 diaminoheptanedioate carboxy lyase L lysine forming (EC 4.1.1.20), encoded by fig|657315.3.peg.1737 or RefSeq.657315.3.FP929049.CDS.57305.58588.fwd.
- 2-Oxoglutarate + LL-2,6-Diaminopimelate <=> H2O + L-Glutamate + H+ + tetrahydrodipicolinate in the cytosol_0. LL-2,6-diaminoheptanedioate:2-oxoglutarate aminotransferase (EC 2.6.1.83), encoded by fig|657315.3.peg.2160.
- NAD + tetrahydrodipicolinate <=> NADH + H+ + Dihydrodipicolinate in the cytosol_0. 2,3,4,5-Tetrahydrodipicolinate:NAD+ oxidoreductase (EC 1.3.1.26), encoded by RefSeq.657315.3.FP929049.CDS.1338492.1339319.fwd.
- NADP + tetrahydrodipicolinate <=> NADPH + H+ + Dihydrodipicolinate in the cytosol_0. 2,3,4,5-Tetrahydrodipicolinate:NADP+ oxidoreductase (EC 1.3.1.26), encoded by RefSeq.657315.3.FP929049.CDS.1338492.1339319.fwd.
- L-2-Amino-6-oxopimelate => H2O + H+ + tetrahydrodipicolinate in the cytosol_0. rxn03012 (EC 3.5.99.-), encoded by unknown gene.

Genes: fig|657315.3.peg.3721, fig|657315.3.peg.3038, RefSeq.657315.3.FP929049.CDS.1926166.1927020.fwd, RefSeq.657315.3.FP929049.CDS.2612902.2613747.rev, fig|657315.3.peg.2886, fig|657315.3.peg.3929, fig|657315.3.peg.3040, fig|657315.3.peg.1737, RefSeq.657315.3.FP929049.CDS.57305.58588.fwd, fig|657315.3.peg.2160, RefSeq.657315.3.FP929049.CDS.1338492.1339319.fwd

Subsystem: Lysine biosynthesis